Fatty acid biosynthesis - Carnobacterium sp. PL17GRE32
KEGG pathway carn00061
Organism: Carnobacterium sp. PL17GRE32 (Prokaryotes > Bacteria > Bacilli > Carnobacterium)
Derived from the reference map by orthology, which does not show that the pathway is active here.
Class: Metabolism > Lipid metabolism

[Fatty acid biosynthesis, elongation (module M00083, complete in this genome)]
1) Acetyl-[acyl-carrier protein] + Malonyl-[acyl-carrier protein] => Acetoacetyl-[acp]. Acetyl-[acyl-carrier protein] + Malonyl-[acyl-carrier protein] <=> Acetoacetyl-[acp] + CO2 + Acyl-carrier protein (R04355, EC 2.3.1.179). Catalysed by 3-oxoacyl-[acyl-carrier-protein] synthase II: fabF (FPV25_01230).
2) Acetoacetyl-[acp] <=> (3R)-3-Hydroxybutanoyl-[acyl-carrier protein]. (3R)-3-Hydroxybutanoyl-[acyl-carrier protein] + NADP+ <=> Acetoacetyl-[acp] + NADPH + H+ (R04533, EC 1.1.1.100). Catalysed by 3-oxoacyl-[acyl-carrier protein] reductase: FPV25_01080, fabG (FPV25_01235), FPV25_03885, FPV25_07765.
3) (3R)-3-Hydroxybutanoyl-[acyl-carrier protein] <=> But-2-enoyl-[acyl-carrier protein]. (3R)-3-Hydroxybutanoyl-[acyl-carrier protein] <=> But-2-enoyl-[acyl-carrier protein] + H2O (R04428, EC 4.2.1.59). Catalysed by 3-hydroxyacyl-[acyl-carrier-protein] dehydratase: FPV25_01220.
4) But-2-enoyl-[acyl-carrier protein] <=> Butyryl-[acp]. Butyryl-[acp] + NAD+ <=> But-2-enoyl-[acyl-carrier protein] + NADH + H+ (R04429, EC 1.3.1.9). Catalysed by enoyl-[acyl-carrier protein] reductase / trans-2-enoyl-CoA reductase (NAD+): fabV (FPV25_05955); enoyl-[acyl-carrier protein] reductase II: FPV25_01245.
5) Butyryl-[acp] + Malonyl-[acyl-carrier protein] => 3-Oxohexanoyl-[acp]. Butyryl-[acp] + Malonyl-[acyl-carrier protein] <=> 3-Oxohexanoyl-[acp] + CO2 + Acyl-carrier protein (R04952, EC 2.3.1.179). Catalysed by 3-oxoacyl-[acyl-carrier-protein] synthase II: fabF.
6) 3-Oxohexanoyl-[acp] <=> (3R)-3-Hydroxyhexanoyl-[acyl-carrier protein]. (3R)-3-Hydroxyhexanoyl-[acyl-carrier protein] + NADP+ <=> 3-Oxohexanoyl-[acp] + NADPH + H+ (R04953, EC 1.1.1.100). Catalysed by 3-oxoacyl-[acyl-carrier protein] reductase: FPV25_01080, fabG, FPV25_03885, FPV25_07765.
7) (3R)-3-Hydroxyhexanoyl-[acyl-carrier protein] <=> trans-Hex-2-enoyl-[acp]. (3R)-3-Hydroxyhexanoyl-[acyl-carrier protein] <=> trans-Hex-2-enoyl-[acp] + H2O (R04954, EC 4.2.1.59). Catalysed by 3-hydroxyacyl-[acyl-carrier-protein] dehydratase: FPV25_01220.
8) trans-Hex-2-enoyl-[acp] <=> Hexanoyl-[acp]. Hexanoyl-[acp] + NAD+ <=> trans-Hex-2-enoyl-[acp] + NADH + H+ (R04955, EC 1.3.1.9). Catalysed by enoyl-[acyl-carrier protein] reductase / trans-2-enoyl-CoA reductase (NAD+): fabV; enoyl-[acyl-carrier protein] reductase II: FPV25_01245.
9) Hexanoyl-[acp] + Malonyl-[acyl-carrier protein] => 3-Oxooctanoyl-[acp]. Hexanoyl-[acp] + Malonyl-[acyl-carrier protein] <=> 3-Oxooctanoyl-[acp] + CO2 + Acyl-carrier protein (R04957, EC 2.3.1.179). Catalysed by 3-oxoacyl-[acyl-carrier-protein] synthase II: fabF.
10) 3-Oxooctanoyl-[acp] <=> (3R)-3-Hydroxyoctanoyl-[acyl-carrier protein]. (3R)-3-Hydroxyoctanoyl-[acyl-carrier protein] + NADP+ <=> 3-Oxooctanoyl-[acp] + NADPH + H+ (R04536, EC 1.1.1.100). Catalysed by 3-oxoacyl-[acyl-carrier protein] reductase: FPV25_01080, fabG, FPV25_03885, FPV25_07765.
11) (3R)-3-Hydroxyoctanoyl-[acyl-carrier protein] <=> trans-Oct-2-enoyl-[acp]. (3R)-3-Hydroxyoctanoyl-[acyl-carrier protein] <=> trans-Oct-2-enoyl-[acp] + H2O (R04537, EC 4.2.1.59). Catalysed by 3-hydroxyacyl-[acyl-carrier-protein] dehydratase: FPV25_01220.
12) trans-Oct-2-enoyl-[acp] <=> Octanoyl-[acp]. Octanoyl-[acp] + NAD+ <=> trans-Oct-2-enoyl-[acp] + NADH + H+ (R04958, EC 1.3.1.9). Catalysed by enoyl-[acyl-carrier protein] reductase / trans-2-enoyl-CoA reductase (NAD+): fabV; enoyl-[acyl-carrier protein] reductase II: FPV25_01245.
13) Octanoyl-[acp] + Malonyl-[acyl-carrier protein] => 3-Oxodecanoyl-[acp]. Octanoyl-[acp] + Malonyl-[acyl-carrier protein] <=> 3-Oxodecanoyl-[acp] + CO2 + Acyl-carrier protein (R04960, EC 2.3.1.179). Catalysed by 3-oxoacyl-[acyl-carrier-protein] synthase II: fabF.
14) 3-Oxodecanoyl-[acp] <=> (3R)-3-Hydroxydecanoyl-[acyl-carrier protein]. (3R)-3-Hydroxydecanoyl-[acyl-carrier protein] + NADP+ <=> 3-Oxodecanoyl-[acp] + NADPH (R04534, EC 1.1.1.100). Catalysed by 3-oxoacyl-[acyl-carrier protein] reductase: FPV25_01080, fabG, FPV25_03885, FPV25_07765.
15) (3R)-3-Hydroxydecanoyl-[acyl-carrier protein] <=> trans-Dec-2-enoyl-[acp]. (3R)-3-Hydroxydecanoyl-[acyl-carrier protein] <=> trans-Dec-2-enoyl-[acp] + H2O (R04535, EC 4.2.1.59). Catalysed by 3-hydroxyacyl-[acyl-carrier-protein] dehydratase: FPV25_01220.
16) trans-Dec-2-enoyl-[acp] <=> Decanoyl-[acp]. Decanoyl-[acp] + NAD+ <=> trans-Dec-2-enoyl-[acp] + NADH + H+ (R04961, EC 1.3.1.9). Catalysed by enoyl-[acyl-carrier protein] reductase / trans-2-enoyl-CoA reductase (NAD+): fabV; enoyl-[acyl-carrier protein] reductase II: FPV25_01245.
17) Decanoyl-[acp] + Malonyl-[acyl-carrier protein] => 3-Oxododecanoyl-[acp]. Decanoyl-[acp] + Malonyl-[acyl-carrier protein] <=> 3-Oxododecanoyl-[acp] + CO2 + Acyl-carrier protein (R04963, EC 2.3.1.179). Catalysed by 3-oxoacyl-[acyl-carrier-protein] synthase II: fabF.
18) 3-Oxododecanoyl-[acp] <=> (3R)-3-Hydroxydodecanoyl-[acyl-carrier protein]. (3R)-3-Hydroxydodecanoyl-[acyl-carrier protein] + NADP+ <=> 3-Oxododecanoyl-[acp] + NADPH + H+ (R04964, EC 1.1.1.100). Catalysed by 3-oxoacyl-[acyl-carrier protein] reductase: FPV25_01080, fabG, FPV25_03885, FPV25_07765.
19) (3R)-3-Hydroxydodecanoyl-[acyl-carrier protein] <=> trans-Dodec-2-enoyl-[acp]. (3R)-3-Hydroxydodecanoyl-[acyl-carrier protein] <=> trans-Dodec-2-enoyl-[acp] + H2O (R04965, EC 4.2.1.59). Catalysed by 3-hydroxyacyl-[acyl-carrier-protein] dehydratase: FPV25_01220.
20) trans-Dodec-2-enoyl-[acp] <=> Dodecanoyl-[acyl-carrier protein]. Dodecanoyl-[acyl-carrier protein] + NAD+ <=> trans-Dodec-2-enoyl-[acp] + NADH + H+ (R04724, EC 1.3.1.9). Catalysed by enoyl-[acyl-carrier protein] reductase / trans-2-enoyl-CoA reductase (NAD+): fabV; enoyl-[acyl-carrier protein] reductase II: FPV25_01245.
21) Dodecanoyl-[acyl-carrier protein] + Malonyl-[acyl-carrier protein] => 3-Oxotetradecanoyl-[acp]. Dodecanoyl-[acyl-carrier protein] + Malonyl-[acyl-carrier protein] <=> 3-Oxotetradecanoyl-[acp] + CO2 + Acyl-carrier protein (R04726, EC 2.3.1.179). Catalysed by 3-oxoacyl-[acyl-carrier-protein] synthase II: fabF.
22) 3-Oxotetradecanoyl-[acp] <=> (3R)-3-Hydroxytetradecanoyl-[acyl-carrier protein]. (3R)-3-Hydroxytetradecanoyl-[acyl-carrier protein] + NADP+ <=> 3-Oxotetradecanoyl-[acp] + NADPH + H+ (R04566, EC 1.1.1.100). Catalysed by 3-oxoacyl-[acyl-carrier protein] reductase: FPV25_01080, fabG, FPV25_03885, FPV25_07765.
23) (3R)-3-Hydroxytetradecanoyl-[acyl-carrier protein] <=> trans-Tetradec-2-enoyl-[acp]. (3R)-3-Hydroxytetradecanoyl-[acyl-carrier protein] <=> trans-Tetradec-2-enoyl-[acp] + H2O (R04568, EC 4.2.1.59). Catalysed by 3-hydroxyacyl-[acyl-carrier-protein] dehydratase: FPV25_01220.
24) trans-Tetradec-2-enoyl-[acp] <=> Tetradecanoyl-[acp]. Tetradecanoyl-[acp] + NAD+ <=> trans-Tetradec-2-enoyl-[acp] + NADH + H+ (R04966, EC 1.3.1.9). Catalysed by enoyl-[acyl-carrier protein] reductase / trans-2-enoyl-CoA reductase (NAD+): fabV; enoyl-[acyl-carrier protein] reductase II: FPV25_01245.
25) Tetradecanoyl-[acp] + Malonyl-[acyl-carrier protein] => 3-Oxohexadecanoyl-[acp]. Tetradecanoyl-[acp] + Malonyl-[acyl-carrier protein] <=> 3-Oxohexadecanoyl-[acp] + CO2 + Acyl-carrier protein (R04968, EC 2.3.1.179). Catalysed by 3-oxoacyl-[acyl-carrier-protein] synthase II: fabF.
26) 3-Oxohexadecanoyl-[acp] <=> (3R)-3-Hydroxypalmitoyl-[acyl-carrier protein]. (3R)-3-Hydroxypalmitoyl-[acyl-carrier protein] + NADP+ <=> 3-Oxohexadecanoyl-[acp] + NADPH + H+ (R04543, EC 1.1.1.100). Catalysed by 3-oxoacyl-[acyl-carrier protein] reductase: FPV25_01080, fabG, FPV25_03885, FPV25_07765.
27) (3R)-3-Hydroxypalmitoyl-[acyl-carrier protein] <=> trans-Hexadec-2-enoyl-[acp]. (3R)-3-Hydroxypalmitoyl-[acyl-carrier protein] <=> trans-Hexadec-2-enoyl-[acp] + H2O (R04544, EC 4.2.1.59). Catalysed by 3-hydroxyacyl-[acyl-carrier-protein] dehydratase: FPV25_01220.
28) trans-Hexadec-2-enoyl-[acp] <=> Hexadecanoyl-[acp]. Hexadecanoyl-[acp] + NAD+ <=> trans-Hexadec-2-enoyl-[acp] + NADH + H+ (R04969, EC 1.3.1.9). Catalysed by enoyl-[acyl-carrier protein] reductase / trans-2-enoyl-CoA reductase (NAD+): fabV; enoyl-[acyl-carrier protein] reductase II: FPV25_01245.

[Fatty acid biosynthesis, initiation (module M00082, partly present)]
1) Acetyl-CoA <=> Malonyl-CoA. ATP + Acetyl-CoA + HCO3- <=> ADP + Orthophosphate + Malonyl-CoA (R00742, EC 6.4.1.2). Catalysed by acetyl-CoA carboxylase, biotin carboxylase subunit: accC (FPV25_01215); acetyl-CoA carboxylase carboxyl transferase subunit alpha: FPV25_01205; acetyl-CoA carboxylase carboxyl transferase subunit beta: FPV25_01210; acetyl-CoA carboxylase biotin carboxyl carrier protein: accB (FPV25_01225).
2) Malonyl-CoA => Malonyl-[acyl-carrier protein]. Malonyl-CoA + Acyl-carrier protein <=> CoA + Malonyl-[acyl-carrier protein] (R01626, EC 2.3.1.39). Catalysed by [acyl-carrier-protein] S-malonyltransferase: fabD (FPV25_01240).
3) From the substrate of step 1: Acetyl-CoA => Acetyl-[acyl-carrier protein]. Reaction R01624. No gene is listed for this step.
4) Acetyl-[acyl-carrier protein] + Malonyl-[acyl-carrier protein] => Acetoacetyl-[acp]. Reaction R04355 (fabF), as in step 1 of module M00083.

[Further reactions]
- Hexadecanoic acid => Palmitoyl-CoA. ATP + Hexadecanoic acid + CoA <=> AMP + Palmitoyl-CoA + Diphosphate (R01280, EC 6.2.1.3). Catalysed by long-chain-fatty-acid---CoA ligase: FPV25_02835.
- Acyl-[acyl-carrier protein] + Malonyl-[acyl-carrier protein] => 3-Oxoacyl-[acyl-carrier protein]. Acyl-[acyl-carrier protein] + Malonyl-[acyl-carrier protein] <=> 3-Oxoacyl-[acyl-carrier protein] + CO2 + Acyl-carrier protein (R02768, EC 2.3.1.179). Catalysed by 3-oxoacyl-[acyl-carrier-protein] synthase II: fabF.
- 3-Oxoacyl-[acyl-carrier protein] <=> (3R)-3-Hydroxyacyl-[acyl-carrier protein]. (3R)-3-Hydroxyacyl-[acyl-carrier protein] + NADP+ <=> 3-Oxoacyl-[acyl-carrier protein] + NADPH + H+ (R02767, EC 1.1.1.100). Catalysed by 3-oxoacyl-[acyl-carrier protein] reductase: FPV25_01080, fabG, FPV25_03885, FPV25_07765.
- (3R)-3-Hydroxyacyl-[acyl-carrier protein] <=> trans-2,3-Dehydroacyl-[acyl-carrier protein]. (3R)-3-Hydroxyacyl-[acyl-carrier protein] <=> trans-2,3-Dehydroacyl-[acyl-carrier protein] + H2O (R10208, EC 4.2.1.59). Catalysed by 3-hydroxyacyl-[acyl-carrier-protein] dehydratase: FPV25_01220.
- trans-2,3-Dehydroacyl-[acyl-carrier protein] <=> Acyl-[acyl-carrier protein]. Acyl-[acyl-carrier protein] + NAD+ <=> trans-2,3-Dehydroacyl-[acyl-carrier protein] + NADH + H+ (R01403, EC 1.3.1.9). Catalysed by enoyl-[acyl-carrier protein] reductase / trans-2-enoyl-CoA reductase (NAD+): fabV; enoyl-[acyl-carrier protein] reductase II: FPV25_01245.
- Hexadecanoyl-[acp] + Malonyl-[acyl-carrier protein] => 3-Oxostearoyl-[acp]. Hexadecanoyl-[acp] + Malonyl-[acyl-carrier protein] <=> 3-Oxostearoyl-[acp] + Acyl-carrier protein + CO2 (R07762, EC 2.3.1.179). Catalysed by 3-oxoacyl-[acyl-carrier-protein] synthase II: fabF.
- 3-Oxostearoyl-[acp] <=> (3R)-3-Hydroxyoctadecanoyl-[acyl-carrier protein]. 3-Oxostearoyl-[acp] + NADPH + H+ <=> (3R)-3-Hydroxyoctadecanoyl-[acyl-carrier protein] + NADP+ (R07763, EC 1.1.1.100). Catalysed by 3-oxoacyl-[acyl-carrier protein] reductase: FPV25_01080, fabG, FPV25_03885, FPV25_07765.
- (3R)-3-Hydroxyoctadecanoyl-[acyl-carrier protein] <=> (2E)-Octadecenoyl-[acp]. (3R)-3-Hydroxyoctadecanoyl-[acyl-carrier protein] <=> (2E)-Octadecenoyl-[acp] + H2O (R07764, EC 2.3.1.-, 4.2.1.-). Catalysed by 3-hydroxyacyl-[acyl-carrier-protein] dehydratase: FPV25_01220.
- (2E)-Octadecenoyl-[acp] <=> Octadecanoyl-[acyl-carrier protein]. (2E)-Octadecenoyl-[acp] + NADH + H+ <=> Octadecanoyl-[acyl-carrier protein] + NAD+ (R07765, EC 1.3.1.9). Catalysed by enoyl-[acyl-carrier protein] reductase II: FPV25_01245.
- Long-chain fatty acid => Long-chain acyl-CoA. ATP + Long-chain fatty acid + CoA <=> AMP + Diphosphate + Long-chain acyl-CoA (R00390, EC 6.2.1.3). Catalysed by long-chain-fatty-acid---CoA ligase: FPV25_02835.

[Other genes on the map]
- FPV25_01250: acyl carrier protein [K02078]
- acpP (FPV25_07450): acyl carrier protein [K02078]

[Modules complete in this genome]
- beta-Oxidation, acyl-CoA synthesis (M00086)
- Fatty acid biosynthesis, elongation (M00083)
